Cardiolipin Biosynthesis CL(14:1(9Z)/18:0/18:0/22:1(13Z)) (SMP0097388, PW098411)

Organism: Drosophila melanogaster
Category: Metabolite Pathway / Metabolic

Description:
Cardiolipin (CL) is an important component of the inner mitochondrial membrane where it constitutes about 20% of the total lipid composition. It is essential for the optimal function of numerous enzymes that are involved in mitochondrial energy metabolism (Wikipedia). Cardiolipin biosynthesis occurs mainly in the mitochondria, but there also exists an alternative synthesis route for CDP-diacylglycerol that takes place in the endoplasmic reticulum. This second route may supplement this pathway. All membrane-localized enzymes are coloured dark green in the image. First, dihydroxyacetone phosphate (or glycerone phosphate) from glycolysis is used by the cytosolic enzyme glycerol-3-phosphate dehydrogenase [NAD(+)] to synthesize sn-glycerol 3-phosphate. Second, the mitochondrial outer membrane enzyme glycerol-3-phosphate acyltransferase esterifies an acyl-group to the sn-1 position of sn-glycerol 3-phosphate to form 1-acyl-sn-glycerol 3-phosphate (lysophosphatidic acid or LPA). Third, the enzyme 1-acyl-sn-glycerol-3-phosphate acyltransferase converts LPA into phosphatidic acid (PA or 1,2-diacyl-sn-glycerol 3-phosphate) by esterifying an acyl-group to the sn-2 position of the glycerol backbone. PA is then transferred to the inner mitochondrial membrane to continue cardiolipin synthesis. Fourth, magnesium-dependent phosphatidate cytidylyltransferase catalyzes the conversion of PA into CDP-diacylglycerol. Fifth, CDP-diacylglycerol--glycerol-3-phosphate 3-phosphatidyltransferase synthesizes phosphatidylglycerophosphate (PGP). Sixth, phosphatidylglycerophosphatase and protein-tyrosine phosphatase dephosphorylates PGP to form phosphatidylglycerol (PG). Last, cardiolipin synthase catalyzes the synthesis of cardiolipin by transferring a phosphatidyl group from a second CDP-diacylglycerol to PG. It requires a divalent metal cation cofactor.

Steps:
1. NADH + Dihydroxyacetone phosphate + Hydrogen Ion => NAD + Glycerol 3-phosphate; catalyst: Glycerol-3-phosphate dehydrogenase [NAD(+)], cytoplasmic (Gpdh)
2. Myristoleoyl-CoA + Glycerol 3-phosphate => Coenzyme A + LPA(14:1(9Z)/0:0); catalyst: BcDNA.GH07066 (mino)
3. Stearoyl-CoA + LPA(14:1(9Z)/0:0) => Coenzyme A + PA(14:1(9Z)/18:0); catalyst: 1-acyl-sn-glycerol-3-phosphate acyltransferase (Agpat1)
4. Transport: PA(14:1(9Z)/18:0) [Mitochondrial Outer Membrane] => PA(14:1(9Z)/18:0) [Mitochondrial Inner Membrane]
5. Cytidine triphosphate + PA(14:1(9Z)/18:0) => CDP-DG(14:1(9Z)/18:0) + Pyrophosphate; catalyst: Phosphatidate cytidylyltransferase (CdsA-RA); EC 2.7.7.41
6. CDP-DG(14:1(9Z)/18:0) + Glycerol 3-phosphate => Cytidine monophosphate + PGP(14:1(9Z)/18:0); catalyst: CDP-diacylglycerol--glycerol-3-phosphate 3-phosphatidyltransferase (PL D); EC 2.7.8.5
7. PGP(14:1(9Z)/18:0) + Water => PG(14:1(9Z)/18:0) + Phosphate; catalyst: Phosphatidylglycerophosphatase and protein-tyrosine phosphatase 1 (PTPMT1)
8. PG(14:1(9Z)/18:0) + CDP-DG(18:0/22:1(13Z)) => Cytidine monophosphate + CL(14:1(9Z)/18:0/18:0/22:1(13Z)); catalyst: Probable cardiolipin synthase (CMP-forming) (CLS)

Linked pathways:
Glycolysis via Dihydroxyacetone phosphate

Proteins:
Phosphatidate cytidylyltransferase (CdsA-RA, B6IDT4); BcDNA.GH07066 (mino, Q9Y137); 1-acyl-sn-glycerol-3-phosphate acyltransferase (Agpat1, Q9VYJ4); Glycerol-3-phosphate dehydrogenase [NAD(+)], cytoplasmic (Gpdh, Q9VML0); CDP-diacylglycerol--glycerol-3-phosphate 3-phosphatidyltransferase (PL D, Q9VE36); Phosphatidylglycerophosphatase and protein-tyrosine phosphatase 1 (PTPMT1, Q9VCI6); Probable cardiolipin synthase (CMP-forming) (CLS, Q9VBN4)

Metabolites:
CDP-DG(14:1(9Z)/18:0); CDP-DG(18:0/22:1(13Z)); CL(14:1(9Z)/18:0/18:0/22:1(13Z)); Coenzyme A; Cytidine monophosphate; Cytidine triphosphate; Dihydroxyacetone phosphate; Glycerol 3-phosphate; Hydrogen Ion; LPA(14:1(9Z)/0:0); Myristoleoyl-CoA; NAD; NADH; PA(14:1(9Z)/18:0); PG(14:1(9Z)/18:0); PGP(14:1(9Z)/18:0); Phosphate; Pyrophosphate; Stearoyl-CoA; Water

References:
PMID 21676256, PMID 22409430, PMID 21985965, PMID 10731132, PMID 12537568, PMID 12537572